Cardiolipin Biosynthesis CL(11:0/i-16:0/18:2(9Z,11Z)/25:0) (SMP0262605)

Organism: Mus musculus
Category: Metabolite Pathway / Metabolic

Description
Cardiolipin (CL) is an important component of the inner mitochondrial membrane where it constitutes about 20% of the total lipid composition. It is essential for the optimal function of numerous enzymes that are involved in mitochondrial energy metabolism (Wikipedia). Cardiolipin biosynthesis occurs mainly in the mitochondria, but there also exists an alternative synthesis route for CDP-diacylglycerol that takes place in the endoplasmic reticulum. This second route may supplement this pathway. All membrane-localized enzymes are coloured dark green in the image. First, dihydroxyacetone phosphate (or glycerone phosphate) from glycolysis is used by the cytosolic enzyme glycerol-3-phosphate dehydrogenase [NAD(+)] to synthesize sn-glycerol 3-phosphate. Second, the mitochondrial outer membrane enzyme glycerol-3-phosphate acyltransferase esterifies an acyl-group to the sn-1 position of sn-glycerol 3-phosphate to form 1-acyl-sn-glycerol 3-phosphate (lysophosphatidic acid or LPA). Third, the enzyme 1-acyl-sn-glycerol-3-phosphate acyltransferase converts LPA into phosphatidic acid (PA or 1,2-diacyl-sn-glycerol 3-phosphate) by esterifying an acyl-group to the sn-2 position of the glycerol backbone. PA is then transferred to the inner mitochondrial membrane to continue cardiolipin synthesis. Fourth, magnesium-dependent phosphatidate cytidylyltransferase catalyzes the conversion of PA into CDP-diacylglycerol. Fifth, CDP-diacylglycerol--glycerol-3-phosphate 3-phosphatidyltransferase synthesizes phosphatidylglycerophosphate (PGP). Sixth, phosphatidylglycerophosphatase and protein-tyrosine phosphatase dephosphorylates PGP to form phosphatidylglycerol (PG). Last, cardiolipin synthase catalyzes the synthesis of cardiolipin by transferring a phosphatidyl group from a second CDP-diacylglycerol to PG. It requires a divalent metal cation cofactor.

References
PMID 3027100, PMID 3755721, PMID 3015943, PMID 1721057, PMID 16682971, PMID 16141072